modelSCE_PH20 (edkerk/pcSecYeastSpecies): Reactions with no subsystem (part 71 of 132)
Organism: Saccharomyces cerevisiae S288C
21264 reactions and 874 genes.

reaction | equation | compartment | EC | gene rule | PMID
r_3149_1_complex_formation | YNL106C_folding -> r_3149_1_complex | cytoplasm | - | - | -
r_3149_2_complex_formation | YOR109W_folding -> r_3149_2_complex | cytoplasm | - | - | -
r_3150_1_complex_formation | YNL106C_folding -> r_3150_1_complex | cytoplasm | - | - | -
r_3150_2_complex_formation | YOR109W_folding -> r_3150_2_complex | cytoplasm | - | - | -
r_3151_1_complex_formation | YNL106C_folding -> r_3151_1_complex | cytoplasm | - | - | -
r_3151_2_complex_formation | YOR109W_folding -> r_3151_2_complex | cytoplasm | - | - | -
r_3152_1_complex_formation | YNL106C_folding -> r_3152_1_complex | cytoplasm | - | - | -
r_3152_2_complex_formation | YOR109W_folding -> r_3152_2_complex | cytoplasm | - | - | -
r_3153_1_complex_formation | YNL106C_folding -> r_3153_1_complex | cytoplasm | - | - | -
r_3153_2_complex_formation | YOR109W_folding -> r_3153_2_complex | cytoplasm | - | - | -
r_3154_1_complex_formation | YNL106C_folding -> r_3154_1_complex | cytoplasm | - | - | -
r_3154_2_complex_formation | YOR109W_folding -> r_3154_2_complex | cytoplasm | - | - | -
r_3155_1_complex_formation | YNL106C_folding -> r_3155_1_complex | cytoplasm | - | - | -
r_3155_2_complex_formation | YOR109W_folding -> r_3155_2_complex | cytoplasm | - | - | -
r_3156_1_complex_formation | YNL106C_folding -> r_3156_1_complex | cytoplasm | - | - | -
r_3156_2_complex_formation | YOR109W_folding -> r_3156_2_complex | cytoplasm | - | - | -
r_3157_1_complex_formation | YNL106C_folding -> r_3157_1_complex | cytoplasm | - | - | -
r_3157_2_complex_formation | YOR109W_folding -> r_3157_2_complex | cytoplasm | - | - | -
r_3158_1_complex_formation | YNL106C_folding -> r_3158_1_complex | cytoplasm | - | - | -
r_3158_2_complex_formation | YOR109W_folding -> r_3158_2_complex | cytoplasm | - | - | -
r_3159_1_complex_formation | YNL106C_folding -> r_3159_1_complex | cytoplasm | - | - | -
r_3159_2_complex_formation | YOR109W_folding -> r_3159_2_complex | cytoplasm | - | - | -
r_3176_1_complex_formation | YNL106C_folding -> r_3176_1_complex | cytoplasm | - | - | -
r_3176_2_complex_formation | YOR109W_folding -> r_3176_2_complex | cytoplasm | - | - | -
r_3177_1_complex_formation | YNL106C_folding -> r_3177_1_complex | cytoplasm | - | - | -
r_3177_2_complex_formation | YOR109W_folding -> r_3177_2_complex | cytoplasm | - | - | -
r_3178_1_complex_formation | YNL106C_folding -> r_3178_1_complex | cytoplasm | - | - | -
r_3178_2_complex_formation | YOR109W_folding -> r_3178_2_complex | cytoplasm | - | - | -
r_3179_1_complex_formation | YNL106C_folding -> r_3179_1_complex | cytoplasm | - | - | -
r_3179_2_complex_formation | YOR109W_folding -> r_3179_2_complex | cytoplasm | - | - | -
r_3180_1_complex_formation | YNL106C_folding -> r_3180_1_complex | cytoplasm | - | - | -
r_3180_2_complex_formation | YOR109W_folding -> r_3180_2_complex | cytoplasm | - | - | -
r_3181_1_complex_formation | YNL106C_folding -> r_3181_1_complex | cytoplasm | - | - | -
r_3181_2_complex_formation | YOR109W_folding -> r_3181_2_complex | cytoplasm | - | - | -
r_3182_1_complex_formation | YNL106C_folding -> r_3182_1_complex | cytoplasm | - | - | -
r_3182_2_complex_formation | YOR109W_folding -> r_3182_2_complex | cytoplasm | - | - | -
r_3183_1_complex_formation | YNL106C_folding -> r_3183_1_complex | cytoplasm | - | - | -
r_3183_2_complex_formation | YOR109W_folding -> r_3183_2_complex | cytoplasm | - | - | -
r_3184_1_complex_formation | YNL106C_folding -> r_3184_1_complex | cytoplasm | - | - | -
r_3184_2_complex_formation | YOR109W_folding -> r_3184_2_complex | cytoplasm | - | - | -
r_3185_1_complex_formation | YNL106C_folding -> r_3185_1_complex | cytoplasm | - | - | -
r_3185_2_complex_formation | YOR109W_folding -> r_3185_2_complex | cytoplasm | - | - | -
r_3186_1_complex_formation | YNL106C_folding -> r_3186_1_complex | cytoplasm | - | - | -
r_3186_2_complex_formation | YOR109W_folding -> r_3186_2_complex | cytoplasm | - | - | -
r_3187_1_complex_formation | YNL106C_folding -> r_3187_1_complex | cytoplasm | - | - | -
r_3187_2_complex_formation | YOR109W_folding -> r_3187_2_complex | cytoplasm | - | - | -
r_3188_1_complex_formation | YNL106C_folding -> r_3188_1_complex | cytoplasm | - | - | -
r_3188_2_complex_formation | YOR109W_folding -> r_3188_2_complex | cytoplasm | - | - | -
r_3189_1_complex_formation | YNL106C_folding -> r_3189_1_complex | cytoplasm | - | - | -
r_3189_2_complex_formation | YOR109W_folding -> r_3189_2_complex | cytoplasm | - | - | -
r_3190_1_complex_formation | YNL106C_folding -> r_3190_1_complex | cytoplasm | - | - | -
r_3190_2_complex_formation | YOR109W_folding -> r_3190_2_complex | cytoplasm | - | - | -
r_3191_1_complex_formation | YNL106C_folding -> r_3191_1_complex | cytoplasm | - | - | -
r_3191_2_complex_formation | YOR109W_folding -> r_3191_2_complex | cytoplasm | - | - | -
r_3192_1_complex_formation | YIL002C_folding -> r_3192_1_complex | cytoplasm | - | - | -
r_3192_2_complex_formation | YNL106C_folding -> r_3192_2_complex | cytoplasm | - | - | -
r_3192_3_complex_formation | YOR109W_folding -> r_3192_3_complex | cytoplasm | - | - | -
r_3193_1_complex_formation | YIL002C_folding -> r_3193_1_complex | cytoplasm | - | - | -
r_3193_2_complex_formation | YNL106C_folding -> r_3193_2_complex | cytoplasm | - | - | -
r_3193_3_complex_formation | YOR109W_folding -> r_3193_3_complex | cytoplasm | - | - | -
r_3194_1_complex_formation | YIL002C_folding -> r_3194_1_complex | cytoplasm | - | - | -
r_3194_2_complex_formation | YNL106C_folding -> r_3194_2_complex | cytoplasm | - | - | -
r_3194_3_complex_formation | YOR109W_folding -> r_3194_3_complex | cytoplasm | - | - | -
r_3195_1_complex_formation | YIL002C_folding -> r_3195_1_complex | cytoplasm | - | - | -
r_3195_2_complex_formation | YNL106C_folding -> r_3195_2_complex | cytoplasm | - | - | -
r_3195_3_complex_formation | YOR109W_folding -> r_3195_3_complex | cytoplasm | - | - | -
r_3196_1_complex_formation | YIL002C_folding -> r_3196_1_complex | cytoplasm | - | - | -
r_3196_2_complex_formation | YNL106C_folding -> r_3196_2_complex | cytoplasm | - | - | -
r_3196_3_complex_formation | YOR109W_folding -> r_3196_3_complex | cytoplasm | - | - | -
r_3197_1_complex_formation | YIL002C_folding -> r_3197_1_complex | cytoplasm | - | - | -
r_3197_2_complex_formation | YNL106C_folding -> r_3197_2_complex | cytoplasm | - | - | -
r_3197_3_complex_formation | YOR109W_folding -> r_3197_3_complex | cytoplasm | - | - | -
r_3198_1_complex_formation | YIL002C_folding -> r_3198_1_complex | cytoplasm | - | - | -
r_3198_2_complex_formation | YNL106C_folding -> r_3198_2_complex | cytoplasm | - | - | -
r_3198_3_complex_formation | YOR109W_folding -> r_3198_3_complex | cytoplasm | - | - | -
r_3199_1_complex_formation | YIL002C_folding -> r_3199_1_complex | cytoplasm | - | - | -
r_3199_2_complex_formation | YNL106C_folding -> r_3199_2_complex | cytoplasm | - | - | -
r_3199_3_complex_formation | YOR109W_folding -> r_3199_3_complex | cytoplasm | - | - | -
r_3200_1_complex_formation | YIL002C_folding -> r_3200_1_complex | cytoplasm | - | - | -
r_3200_2_complex_formation | YNL106C_folding -> r_3200_2_complex | cytoplasm | - | - | -
r_3200_3_complex_formation | YOR109W_folding -> r_3200_3_complex | cytoplasm | - | - | -
r_3201_1_complex_formation | YIL002C_folding -> r_3201_1_complex | cytoplasm | - | - | -
r_3201_2_complex_formation | YNL106C_folding -> r_3201_2_complex | cytoplasm | - | - | -
r_3201_3_complex_formation | YOR109W_folding -> r_3201_3_complex | cytoplasm | - | - | -
r_3202_1_complex_formation | YIL002C_folding -> r_3202_1_complex | cytoplasm | - | - | -
r_3202_2_complex_formation | YNL106C_folding -> r_3202_2_complex | cytoplasm | - | - | -
r_3202_3_complex_formation | YOR109W_folding -> r_3202_3_complex | cytoplasm | - | - | -
r_3203_1_complex_formation | YIL002C_folding -> r_3203_1_complex | cytoplasm | - | - | -
r_3203_2_complex_formation | YNL106C_folding -> r_3203_2_complex | cytoplasm | - | - | -
r_3203_3_complex_formation | YOR109W_folding -> r_3203_3_complex | cytoplasm | - | - | -
r_3204_1_complex_formation | YIL002C_folding -> r_3204_1_complex | cytoplasm | - | - | -
r_3204_2_complex_formation | YNL106C_folding -> r_3204_2_complex | cytoplasm | - | - | -
r_3204_3_complex_formation | YOR109W_folding -> r_3204_3_complex | cytoplasm | - | - | -
r_3205_1_complex_formation | YIL002C_folding -> r_3205_1_complex | cytoplasm | - | - | -
r_3205_2_complex_formation | YNL106C_folding -> r_3205_2_complex | cytoplasm | - | - | -
r_3205_3_complex_formation | YOR109W_folding -> r_3205_3_complex | cytoplasm | - | - | -
r_3206_1_complex_formation | YIL002C_folding -> r_3206_1_complex | cytoplasm | - | - | -
r_3206_2_complex_formation | YNL106C_folding -> r_3206_2_complex | cytoplasm | - | - | -
r_3206_3_complex_formation | YOR109W_folding -> r_3206_3_complex | cytoplasm | - | - | -
r_3207_1_complex_formation | YIL002C_folding -> r_3207_1_complex | cytoplasm | - | - | -
r_3207_2_complex_formation | YNL106C_folding -> r_3207_2_complex | cytoplasm | - | - | -
r_3207_3_complex_formation | YOR109W_folding -> r_3207_3_complex | cytoplasm | - | - | -
r_3252_1_complex_formation | YKL140W_folding -> r_3252_1_complex | cytoplasm | - | - | -
r_3253_1_complex_formation | YKL140W_folding -> r_3253_1_complex | cytoplasm | - | - | -
r_3264_2_complex_formation | YKR089C_folding -> r_3264_2_complex | cytoplasm | - | - | -
r_3265_2_complex_formation | YKR089C_folding -> r_3265_2_complex | cytoplasm | - | - | -
r_3266_2_complex_formation | YKR089C_folding -> r_3266_2_complex | cytoplasm | - | - | -
r_3267_2_complex_formation | YKR089C_folding -> r_3267_2_complex | cytoplasm | - | - | -
r_3268_2_complex_formation | YKR089C_folding -> r_3268_2_complex | cytoplasm | - | - | -
r_3269_2_complex_formation | YKR089C_folding -> r_3269_2_complex | cytoplasm | - | - | -
r_3270_2_complex_formation | YKR089C_folding -> r_3270_2_complex | cytoplasm | - | - | -
r_3271_2_complex_formation | YKR089C_folding -> r_3271_2_complex | cytoplasm | - | - | -
r_3272_2_complex_formation | YKR089C_folding -> r_3272_2_complex | cytoplasm | - | - | -
r_3273_2_complex_formation | YKR089C_folding -> r_3273_2_complex | cytoplasm | - | - | -
r_3274_2_complex_formation | YKR089C_folding -> r_3274_2_complex | cytoplasm | - | - | -
r_3275_2_complex_formation | YKR089C_folding -> r_3275_2_complex | cytoplasm | - | - | -
r_3276_2_complex_formation | YKR089C_folding -> r_3276_2_complex | cytoplasm | - | - | -
r_3277_2_complex_formation | YKR089C_folding -> r_3277_2_complex | cytoplasm | - | - | -
r_3278_2_complex_formation | YKR089C_folding -> r_3278_2_complex | cytoplasm | - | - | -
r_3279_2_complex_formation | YKR089C_folding -> r_3279_2_complex | cytoplasm | - | - | -
r_3280_2_complex_formation | YKR089C_folding -> r_3280_2_complex | cytoplasm | - | - | -
r_3281_2_complex_formation | YKR089C_folding -> r_3281_2_complex | cytoplasm | - | - | -
r_3282_2_complex_formation | YKR089C_folding -> r_3282_2_complex | cytoplasm | - | - | -
r_3283_2_complex_formation | YKR089C_folding -> r_3283_2_complex | cytoplasm | - | - | -
r_3284_2_complex_formation | YKR089C_folding -> r_3284_2_complex | cytoplasm | - | - | -
r_3285_2_complex_formation | YKR089C_folding -> r_3285_2_complex | cytoplasm | - | - | -
r_3286_2_complex_formation | YKR089C_folding -> r_3286_2_complex | cytoplasm | - | - | -
r_3287_2_complex_formation | YKR089C_folding -> r_3287_2_complex | cytoplasm | - | - | -
r_3288_2_complex_formation | YKR089C_folding -> r_3288_2_complex | cytoplasm | - | - | -
r_3289_2_complex_formation | YKR089C_folding -> r_3289_2_complex | cytoplasm | - | - | -
r_3290_2_complex_formation | YKR089C_folding -> r_3290_2_complex | cytoplasm | - | - | -
r_3291_2_complex_formation | YKR089C_folding -> r_3291_2_complex | cytoplasm | - | - | -
r_3292_2_complex_formation | YKR089C_folding -> r_3292_2_complex | cytoplasm | - | - | -
r_3293_2_complex_formation | YKR089C_folding -> r_3293_2_complex | cytoplasm | - | - | -
r_3294_2_complex_formation | YKR089C_folding -> r_3294_2_complex | cytoplasm | - | - | -
r_3295_2_complex_formation | YKR089C_folding -> r_3295_2_complex | cytoplasm | - | - | -
r_3316_complex_formation | YKR089C_folding -> r_3316_complex | cytoplasm | - | - | -
r_3317_complex_formation | YKR089C_folding -> r_3317_complex | cytoplasm | - | - | -
r_3318_complex_formation | YKR089C_folding -> r_3318_complex | cytoplasm | - | - | -
r_3319_complex_formation | YKR089C_folding -> r_3319_complex | cytoplasm | - | - | -
r_3320_complex_formation | YKR089C_folding -> r_3320_complex | cytoplasm | - | - | -
r_3321_complex_formation | YKR089C_folding -> r_3321_complex | cytoplasm | - | - | -
r_3322_complex_formation | YKR089C_folding -> r_3322_complex | cytoplasm | - | - | -
r_3323_complex_formation | YKR089C_folding -> r_3323_complex | cytoplasm | - | - | -
r_3324_complex_formation | YKR089C_folding -> r_3324_complex | cytoplasm | - | - | -
r_3325_complex_formation | YKR089C_folding -> r_3325_complex | cytoplasm | - | - | -
r_3326_complex_formation | YKR089C_folding -> r_3326_complex | cytoplasm | - | - | -
r_3327_complex_formation | YKR089C_folding -> r_3327_complex | cytoplasm | - | - | -
r_3328_complex_formation | YKR089C_folding -> r_3328_complex | cytoplasm | - | - | -
r_3329_complex_formation | YKR089C_folding -> r_3329_complex | cytoplasm | - | - | -
r_3330_complex_formation | YKR089C_folding -> r_3330_complex | cytoplasm | - | - | -
r_3331_complex_formation | YKR089C_folding -> r_3331_complex | cytoplasm | - | - | -
r_3348_complex_formation | YDR072C_folding -> r_3348_complex | cytoplasm | - | - | -
r_3349_complex_formation | YDR072C_folding -> r_3349_complex | cytoplasm | - | - | -
r_3350_complex_formation | YDR072C_folding -> r_3350_complex | cytoplasm | - | - | -
r_3351_complex_formation | YDR072C_folding -> r_3351_complex | cytoplasm | - | - | -
r_3352_complex_formation | YDR072C_folding -> r_3352_complex | cytoplasm | - | - | -
r_3353_complex_formation | YDR072C_folding -> r_3353_complex | cytoplasm | - | - | -
r_3354_complex_formation | YDR072C_folding -> r_3354_complex | cytoplasm | - | - | -
r_3355_complex_formation | YDR072C_folding -> r_3355_complex | cytoplasm | - | - | -
r_3356_complex_formation | YDR072C_folding -> r_3356_complex | cytoplasm | - | - | -
r_3357_complex_formation | YDR072C_folding -> r_3357_complex | cytoplasm | - | - | -
r_3358_complex_formation | YDR072C_folding -> r_3358_complex | cytoplasm | - | - | -
r_3359_complex_formation | YDR072C_folding -> r_3359_complex | cytoplasm | - | - | -
r_3360_complex_formation | YDR072C_folding -> r_3360_complex | cytoplasm | - | - | -
r_3361_complex_formation | YDR072C_folding -> r_3361_complex | cytoplasm | - | - | -
r_3362_complex_formation | YDR072C_folding -> r_3362_complex | cytoplasm | - | - | -
r_3363_complex_formation | YDR072C_folding -> r_3363_complex | cytoplasm | - | - | -
r_3364_complex_formation | YDR072C_folding -> r_3364_complex | cytoplasm | - | - | -
r_3365_complex_formation | YDR072C_folding -> r_3365_complex | cytoplasm | - | - | -
r_3366_complex_formation | YDR072C_folding -> r_3366_complex | cytoplasm | - | - | -
r_3367_complex_formation | YDR072C_folding -> r_3367_complex | cytoplasm | - | - | -
r_3368_complex_formation | YDR072C_folding -> r_3368_complex | cytoplasm | - | - | -
r_3369_complex_formation | YDR072C_folding -> r_3369_complex | cytoplasm | - | - | -
r_3370_complex_formation | YDR072C_folding -> r_3370_complex | cytoplasm | - | - | -
r_3371_complex_formation | YDR072C_folding -> r_3371_complex | cytoplasm | - | - | -
r_3372_complex_formation | YDR072C_folding -> r_3372_complex | cytoplasm | - | - | -
r_3373_complex_formation | YDR072C_folding -> r_3373_complex | cytoplasm | - | - | -
r_3374_complex_formation | YDR072C_folding -> r_3374_complex | cytoplasm | - | - | -
r_3375_complex_formation | YDR072C_folding -> r_3375_complex | cytoplasm | - | - | -
r_3376_complex_formation | YDR072C_folding -> r_3376_complex | cytoplasm | - | - | -
r_3377_complex_formation | YDR072C_folding -> r_3377_complex | cytoplasm | - | - | -
r_3378_complex_formation | YDR072C_folding -> r_3378_complex | cytoplasm | - | - | -
r_3379_complex_formation | YDR072C_folding -> r_3379_complex | cytoplasm | - | - | -
r_3380_complex_formation | YDR072C_folding -> r_3380_complex | cytoplasm | - | - | -
r_3381_complex_formation | YDR072C_folding -> r_3381_complex | cytoplasm | - | - | -
r_3382_complex_formation | YDR072C_folding -> r_3382_complex | cytoplasm | - | - | -
r_3383_complex_formation | YDR072C_folding -> r_3383_complex | cytoplasm | - | - | -
r_3384_complex_formation | YDR072C_folding -> r_3384_complex | cytoplasm | - | - | -
r_3385_complex_formation | YDR072C_folding -> r_3385_complex | cytoplasm | - | - | -
r_3386_complex_formation | YDR072C_folding -> r_3386_complex | cytoplasm | - | - | -
r_3387_complex_formation | YDR072C_folding -> r_3387_complex | cytoplasm | - | - | -
r_3388_complex_formation | YDR072C_folding -> r_3388_complex | cytoplasm | - | - | -
r_3389_complex_formation | YDR072C_folding -> r_3389_complex | cytoplasm | - | - | -
r_3390_complex_formation | YDR072C_folding -> r_3390_complex | cytoplasm | - | - | -
r_3391_complex_formation | YDR072C_folding -> r_3391_complex | cytoplasm | - | - | -
r_3392_complex_formation | YDR072C_folding -> r_3392_complex | cytoplasm | - | - | -
r_3393_complex_formation | YDR072C_folding -> r_3393_complex | cytoplasm | - | - | -
r_3394_complex_formation | YDR072C_folding -> r_3394_complex | cytoplasm | - | - | -
r_3395_complex_formation | YDR072C_folding -> r_3395_complex | cytoplasm | - | - | -
r_3396_complex_formation | YDR072C_folding -> r_3396_complex | cytoplasm | - | - | -
r_3397_complex_formation | YDR072C_folding -> r_3397_complex | cytoplasm | - | - | -
r_3398_complex_formation | YDR072C_folding -> r_3398_complex | cytoplasm | - | - | -
r_3399_complex_formation | YDR072C_folding -> r_3399_complex | cytoplasm | - | - | -
r_3400_complex_formation | YDR072C_folding -> r_3400_complex | cytoplasm | - | - | -
r_3401_complex_formation | YDR072C_folding -> r_3401_complex | cytoplasm | - | - | -
r_3402_complex_formation | YDR072C_folding -> r_3402_complex | cytoplasm | - | - | -
r_3403_complex_formation | YDR072C_folding -> r_3403_complex | cytoplasm | - | - | -
r_3404_complex_formation | YDR072C_folding -> r_3404_complex | cytoplasm | - | - | -
r_3405_complex_formation | YDR072C_folding -> r_3405_complex | cytoplasm | - | - | -
r_3406_complex_formation | YDR072C_folding -> r_3406_complex | cytoplasm | - | - | -
r_3407_complex_formation | YDR072C_folding -> r_3407_complex | cytoplasm | - | - | -
r_3408_complex_formation | YDR072C_folding -> r_3408_complex | cytoplasm | - | - | -
r_3409_complex_formation | YDR072C_folding -> r_3409_complex | cytoplasm | - | - | -
r_3410_complex_formation | YDR072C_folding -> r_3410_complex | cytoplasm | - | - | -
r_3411_complex_formation | YDR072C_folding -> r_3411_complex | cytoplasm | - | - | -
r_3412_complex_formation | YDR072C_folding -> r_3412_complex | cytoplasm | - | - | -
r_3413_complex_formation | YDR072C_folding -> r_3413_complex | cytoplasm | - | - | -
r_3414_complex_formation | YDR072C_folding -> r_3414_complex | cytoplasm | - | - | -
r_3415_complex_formation | YDR072C_folding -> r_3415_complex | cytoplasm | - | - | -
r_3416_complex_formation | YDR072C_folding -> r_3416_complex | cytoplasm | - | - | -
r_3417_complex_formation | YDR072C_folding -> r_3417_complex | cytoplasm | - | - | -
r_3418_complex_formation | YDR072C_folding -> r_3418_complex | cytoplasm | - | - | -
r_3419_complex_formation | YDR072C_folding -> r_3419_complex | cytoplasm | - | - | -
r_3420_complex_formation | YDR072C_folding -> r_3420_complex | cytoplasm | - | - | -
r_3421_complex_formation | YDR072C_folding -> r_3421_complex | cytoplasm | - | - | -
r_3422_complex_formation | YDR072C_folding -> r_3422_complex | cytoplasm | - | - | -
r_3423_complex_formation | YDR072C_folding -> r_3423_complex | cytoplasm | - | - | -
r_3424_complex_formation | YDR072C_folding -> r_3424_complex | cytoplasm | - | - | -
r_3425_complex_formation | YDR072C_folding -> r_3425_complex | cytoplasm | - | - | -
r_3426_complex_formation | YDR072C_folding -> r_3426_complex | cytoplasm | - | - | -
r_3427_complex_formation | YDR072C_folding -> r_3427_complex | cytoplasm | - | - | -
r_4042_complex_formation | YIL020C_folding -> r_4042_complex | cytoplasm | - | - | -
r_4045_complex_formation | YDR400W_folding -> r_4045_complex | cytoplasm | - | - | -
r_4164_fwd_complex_formation | YBR222C_folding -> r_4164_fwd_complex | cytoplasm | - | - | -
r_4164_rvs_complex_formation | YBR222C_folding -> r_4164_rvs_complex | cytoplasm | - | - | -
r_4171_complex_formation | 2 YBR281C_folding + 2 YNL191W_folding -> r_4171_complex | cytoplasm | - | - | -
r_4175_1_fwd_complex_formation | YCR107W_folding -> r_4175_1_fwd_complex | cytoplasm | - | - | -
r_4175_1_rvs_complex_formation | YCR107W_folding -> r_4175_1_rvs_complex | cytoplasm | - | - | -
r_4175_2_fwd_complex_formation | YDL243C_folding -> r_4175_2_fwd_complex | cytoplasm | - | - | -
r_4175_2_rvs_complex_formation | YDL243C_folding -> r_4175_2_rvs_complex | cytoplasm | - | - | -
r_4175_3_fwd_complex_formation | YJR155W_folding -> r_4175_3_fwd_complex | cytoplasm | - | - | -
r_4175_3_rvs_complex_formation | YJR155W_folding -> r_4175_3_rvs_complex | cytoplasm | - | - | -
r_4175_4_fwd_complex_formation | YNL331C_folding -> r_4175_4_fwd_complex | cytoplasm | - | - | -
r_4175_4_rvs_complex_formation | YNL331C_folding -> r_4175_4_rvs_complex | cytoplasm | - | - | -
r_4175_5_fwd_complex_formation | YOL165C_folding -> r_4175_5_fwd_complex | cytoplasm | - | - | -
r_4175_5_rvs_complex_formation | YOL165C_folding -> r_4175_5_rvs_complex | cytoplasm | - | - | -
r_4175_6_fwd_complex_formation | YPL088W_folding -> r_4175_6_fwd_complex | cytoplasm | - | - | -
r_4175_6_rvs_complex_formation | YPL088W_folding -> r_4175_6_rvs_complex | cytoplasm | - | - | -
r_4176_1_fwd_complex_formation | YCR107W_folding -> r_4176_1_fwd_complex | cytoplasm | - | - | -
r_4176_1_rvs_complex_formation | YCR107W_folding -> r_4176_1_rvs_complex | cytoplasm | - | - | -
r_4176_2_fwd_complex_formation | YDL243C_folding -> r_4176_2_fwd_complex | cytoplasm | - | - | -
r_4176_2_rvs_complex_formation | YDL243C_folding -> r_4176_2_rvs_complex | cytoplasm | - | - | -
r_4176_3_fwd_complex_formation | YJR155W_folding -> r_4176_3_fwd_complex | cytoplasm | - | - | -
r_4176_3_rvs_complex_formation | YJR155W_folding -> r_4176_3_rvs_complex | cytoplasm | - | - | -
r_4176_4_fwd_complex_formation | YNL331C_folding -> r_4176_4_fwd_complex | cytoplasm | - | - | -
r_4176_4_rvs_complex_formation | YNL331C_folding -> r_4176_4_rvs_complex | cytoplasm | - | - | -
r_4176_5_fwd_complex_formation | YOL165C_folding -> r_4176_5_fwd_complex | cytoplasm | - | - | -
r_4176_5_rvs_complex_formation | YOL165C_folding -> r_4176_5_rvs_complex | cytoplasm | - | - | -
r_4176_6_fwd_complex_formation | YPL088W_folding -> r_4176_6_fwd_complex | cytoplasm | - | - | -
r_4176_6_rvs_complex_formation | YPL088W_folding -> r_4176_6_rvs_complex | cytoplasm | - | - | -
r_4177_1_fwd_complex_formation | YCR107W_folding -> r_4177_1_fwd_complex | cytoplasm | - | - | -
r_4177_1_rvs_complex_formation | YCR107W_folding -> r_4177_1_rvs_complex | cytoplasm | - | - | -
r_4177_2_fwd_complex_formation | YDL243C_folding -> r_4177_2_fwd_complex | cytoplasm | - | - | -
r_4177_2_rvs_complex_formation | YDL243C_folding -> r_4177_2_rvs_complex | cytoplasm | - | - | -
r_4177_3_fwd_complex_formation | YJR155W_folding -> r_4177_3_fwd_complex | cytoplasm | - | - | -
r_4177_3_rvs_complex_formation | YJR155W_folding -> r_4177_3_rvs_complex | cytoplasm | - | - | -
r_4177_4_fwd_complex_formation | YNL331C_folding -> r_4177_4_fwd_complex | cytoplasm | - | - | -
r_4177_4_rvs_complex_formation | YNL331C_folding -> r_4177_4_rvs_complex | cytoplasm | - | - | -
r_4177_5_fwd_complex_formation | YOL165C_folding -> r_4177_5_fwd_complex | cytoplasm | - | - | -
r_4177_5_rvs_complex_formation | YOL165C_folding -> r_4177_5_rvs_complex | cytoplasm | - | - | -
r_4177_6_fwd_complex_formation | YPL088W_folding -> r_4177_6_fwd_complex | cytoplasm | - | - | -
r_4177_6_rvs_complex_formation | YPL088W_folding -> r_4177_6_rvs_complex | cytoplasm | - | - | -
r_4178_1_fwd_complex_formation | YCR107W_folding -> r_4178_1_fwd_complex | cytoplasm | - | - | -
r_4178_1_rvs_complex_formation | YCR107W_folding -> r_4178_1_rvs_complex | cytoplasm | - | - | -
r_4178_2_fwd_complex_formation | YDL243C_folding -> r_4178_2_fwd_complex | cytoplasm | - | - | -
r_4178_2_rvs_complex_formation | YDL243C_folding -> r_4178_2_rvs_complex | cytoplasm | - | - | -
r_4178_3_fwd_complex_formation | YJR155W_folding -> r_4178_3_fwd_complex | cytoplasm | - | - | -
r_4178_3_rvs_complex_formation | YJR155W_folding -> r_4178_3_rvs_complex | cytoplasm | - | - | -
r_4178_4_fwd_complex_formation | YNL331C_folding -> r_4178_4_fwd_complex | cytoplasm | - | - | -
r_4178_4_rvs_complex_formation | YNL331C_folding -> r_4178_4_rvs_complex | cytoplasm | - | - | -
r_4178_5_fwd_complex_formation | YOL165C_folding -> r_4178_5_fwd_complex | cytoplasm | - | - | -
r_4178_5_rvs_complex_formation | YOL165C_folding -> r_4178_5_rvs_complex | cytoplasm | - | - | -
r_4178_6_fwd_complex_formation | YPL088W_folding -> r_4178_6_fwd_complex | cytoplasm | - | - | -
r_4178_6_rvs_complex_formation | YPL088W_folding -> r_4178_6_rvs_complex | cytoplasm | - | - | -
r_4179_1_fwd_complex_formation | YCR107W_folding -> r_4179_1_fwd_complex | cytoplasm | - | - | -
r_4179_1_rvs_complex_formation | YCR107W_folding -> r_4179_1_rvs_complex | cytoplasm | - | - | -
r_4179_2_fwd_complex_formation | YDL243C_folding -> r_4179_2_fwd_complex | cytoplasm | - | - | -
r_4179_2_rvs_complex_formation | YDL243C_folding -> r_4179_2_rvs_complex | cytoplasm | - | - | -
r_4179_3_fwd_complex_formation | YJR155W_folding -> r_4179_3_fwd_complex | cytoplasm | - | - | -
r_4179_3_rvs_complex_formation | YJR155W_folding -> r_4179_3_rvs_complex | cytoplasm | - | - | -
r_4179_4_fwd_complex_formation | YNL331C_folding -> r_4179_4_fwd_complex | cytoplasm | - | - | -
r_4179_4_rvs_complex_formation | YNL331C_folding -> r_4179_4_rvs_complex | cytoplasm | - | - | -
r_4179_5_fwd_complex_formation | YOL165C_folding -> r_4179_5_fwd_complex | cytoplasm | - | - | -
r_4179_5_rvs_complex_formation | YOL165C_folding -> r_4179_5_rvs_complex | cytoplasm | - | - | -
r_4179_6_fwd_complex_formation | YPL088W_folding -> r_4179_6_fwd_complex | cytoplasm | - | - | -
r_4179_6_rvs_complex_formation | YPL088W_folding -> r_4179_6_rvs_complex | cytoplasm | - | - | -
r_4180_1_fwd_complex_formation | YCR107W_folding -> r_4180_1_fwd_complex | cytoplasm | - | - | -
r_4180_1_rvs_complex_formation | YCR107W_folding -> r_4180_1_rvs_complex | cytoplasm | - | - | -
r_4180_2_fwd_complex_formation | YDL243C_folding -> r_4180_2_fwd_complex | cytoplasm | - | - | -
r_4180_2_rvs_complex_formation | YDL243C_folding -> r_4180_2_rvs_complex | cytoplasm | - | - | -
r_4180_3_fwd_complex_formation | YJR155W_folding -> r_4180_3_fwd_complex | cytoplasm | - | - | -
r_4180_3_rvs_complex_formation | YJR155W_folding -> r_4180_3_rvs_complex | cytoplasm | - | - | -
r_4180_4_fwd_complex_formation | YNL331C_folding -> r_4180_4_fwd_complex | cytoplasm | - | - | -
r_4180_4_rvs_complex_formation | YNL331C_folding -> r_4180_4_rvs_complex | cytoplasm | - | - | -
r_4180_5_fwd_complex_formation | YOL165C_folding -> r_4180_5_fwd_complex | cytoplasm | - | - | -
r_4180_5_rvs_complex_formation | YOL165C_folding -> r_4180_5_rvs_complex | cytoplasm | - | - | -
r_4180_6_fwd_complex_formation | YPL088W_folding -> r_4180_6_fwd_complex | cytoplasm | - | - | -
r_4180_6_rvs_complex_formation | YPL088W_folding -> r_4180_6_rvs_complex | cytoplasm | - | - | -
r_4183_1_fwd_complex_formation | YEL070W_folding -> r_4183_1_fwd_complex | cytoplasm | - | - | -
r_4183_1_rvs_complex_formation | YEL070W_folding -> r_4183_1_rvs_complex | cytoplasm | - | - | -
r_4183_2_fwd_complex_formation | YNR073C_folding -> r_4183_2_fwd_complex | cytoplasm | - | - | -
r_4183_2_rvs_complex_formation | YNR073C_folding -> r_4183_2_rvs_complex | cytoplasm | - | - | -
r_4184_fwd_complex_formation | 3 YER010C_folding -> r_4184_fwd_complex | cytoplasm | - | - | -
r_4184_rvs_complex_formation | 3 YER010C_folding -> r_4184_rvs_complex | cytoplasm | - | - | -
r_4185_complex_formation | 3 YER010C_folding -> r_4185_complex | cytoplasm | - | - | -
r_4191_2_fwd_complex_formation | YHR044C_folding -> r_4191_2_fwd_complex | cytoplasm | - | - | -
r_4191_2_rvs_complex_formation | YHR044C_folding -> r_4191_2_rvs_complex | cytoplasm | - | - | -
r_4192_fwd_complex_formation | YHR109W_folding -> r_4192_fwd_complex | cytoplasm | - | - | -
r_4192_rvs_complex_formation | YHR109W_folding -> r_4192_rvs_complex | cytoplasm | - | - | -
r_4198_fwd_complex_formation | YIR036C_folding -> r_4198_fwd_complex | cytoplasm | - | - | -
r_4198_rvs_complex_formation | YIR036C_folding -> r_4198_rvs_complex | cytoplasm | - | - | -
r_4200_1_fwd_complex_formation | YMR251W_folding -> r_4200_1_fwd_complex | cytoplasm | - | - | -
r_4200_1_rvs_complex_formation | YMR251W_folding -> r_4200_1_rvs_complex | cytoplasm | - | - | -
r_4200_2_fwd_complex_formation | 2 YKR076W_folding -> r_4200_2_fwd_complex | cytoplasm | - | - | -
r_4200_2_rvs_complex_formation | 2 YKR076W_folding -> r_4200_2_rvs_complex | cytoplasm | - | - | -
r_4202_fwd_complex_formation | 2 YKL069W_folding -> r_4202_fwd_complex | cytoplasm | - | - | -
r_4202_rvs_complex_formation | 2 YKL069W_folding -> r_4202_rvs_complex | cytoplasm | - | - | -
r_4205_complex_formation | YKL215C_folding -> r_4205_complex | cytoplasm | - | - | -
r_4206_fwd_complex_formation | YKL218C_folding -> r_4206_fwd_complex | cytoplasm | - | - | -
r_4206_rvs_complex_formation | YKL218C_folding -> r_4206_rvs_complex | cytoplasm | - | - | -
r_4208_fwd_complex_formation | 2 YKR076W_folding -> r_4208_fwd_complex | cytoplasm | - | - | -
r_4208_rvs_complex_formation | 2 YKR076W_folding -> r_4208_rvs_complex | cytoplasm | - | - | -
r_4210_1_fwd_complex_formation | YFL061W_folding -> r_4210_1_fwd_complex | cytoplasm | - | - | -
r_4210_1_rvs_complex_formation | YFL061W_folding -> r_4210_1_rvs_complex | cytoplasm | - | - | -
r_4210_2_fwd_complex_formation | YNL335W_folding -> r_4210_2_fwd_complex | cytoplasm | - | - | -
r_4210_2_rvs_complex_formation | YNL335W_folding -> r_4210_2_rvs_complex | cytoplasm | - | - | -
r_4211_1_fwd_complex_formation | YFL060C_folding -> r_4211_1_fwd_complex | cytoplasm | - | - | -
r_4211_1_rvs_complex_formation | YFL060C_folding -> r_4211_1_rvs_complex | cytoplasm | - | - | -
r_4211_2_fwd_complex_formation | YNL334C_folding -> r_4211_2_fwd_complex | cytoplasm | - | - | -
r_4211_2_rvs_complex_formation | YNL334C_folding -> r_4211_2_rvs_complex | cytoplasm | - | - | -
r_4212_1_fwd_complex_formation | YFL059W_folding -> r_4212_1_fwd_complex | cytoplasm | - | - | -
r_4212_1_rvs_complex_formation | YFL059W_folding -> r_4212_1_rvs_complex | cytoplasm | - | - | -
r_4212_2_fwd_complex_formation | YNL333W_folding -> r_4212_2_fwd_complex | cytoplasm | - | - | -
r_4212_2_rvs_complex_formation | YNL333W_folding -> r_4212_2_rvs_complex | cytoplasm | - | - | -
r_4214_fwd_complex_formation | 2 YFR044C_folding -> r_4214_fwd_complex | cytoplasm | - | - | -
r_4214_rvs_complex_formation | 2 YFR044C_folding -> r_4214_rvs_complex | cytoplasm | - | - | -
r_4215_fwd_complex_formation | 2 YFR044C_folding -> r_4215_fwd_complex | cytoplasm | - | - | -
r_4215_rvs_complex_formation | 2 YFR044C_folding -> r_4215_rvs_complex | cytoplasm | - | - | -
r_4218_fwd_complex_formation | YDL219W_folding -> r_4218_fwd_complex | cytoplasm | - | - | -
r_4218_rvs_complex_formation | YDL219W_folding -> r_4218_rvs_complex | cytoplasm | - | - | -
r_4219_fwd_complex_formation | YDL219W_folding -> r_4219_fwd_complex | cytoplasm | - | - | -
r_4219_rvs_complex_formation | YDL219W_folding -> r_4219_rvs_complex | cytoplasm | - | - | -
r_4221_fwd_complex_formation | YDL246C_folding -> r_4221_fwd_complex | cytoplasm | - | - | -
r_4221_rvs_complex_formation | YDL246C_folding -> r_4221_rvs_complex | cytoplasm | - | - | -
r_4225_1_fwd_complex_formation | YDR051C_folding -> r_4225_1_fwd_complex | cytoplasm | - | - | -
r_4225_1_rvs_complex_formation | YDR051C_folding -> r_4225_1_rvs_complex | cytoplasm | - | - | -
r_4226_fwd_complex_formation | YDR111C_folding -> r_4226_fwd_complex | cytoplasm | - | - | -
r_4226_rvs_complex_formation | YDR111C_folding -> r_4226_rvs_complex | cytoplasm | - | - | -
r_4227_fwd_complex_formation | YDR242W_folding -> r_4227_fwd_complex | cytoplasm | - | - | -
r_4227_rvs_complex_formation | YDR242W_folding -> r_4227_rvs_complex | cytoplasm | - | - | -
r_4228_fwd_complex_formation | YDR242W_folding -> r_4228_fwd_complex | cytoplasm | - | - | -
r_4228_rvs_complex_formation | YDR242W_folding -> r_4228_rvs_complex | cytoplasm | - | - | -
r_4229_fwd_complex_formation | YDR242W_folding -> r_4229_fwd_complex | cytoplasm | - | - | -
r_4229_rvs_complex_formation | YDR242W_folding -> r_4229_rvs_complex | cytoplasm | - | - | -
r_4230_fwd_complex_formation | YDR242W_folding -> r_4230_fwd_complex | cytoplasm | - | - | -
r_4230_rvs_complex_formation | YDR242W_folding -> r_4230_rvs_complex | cytoplasm | - | - | -
r_4231_fwd_complex_formation | YDR242W_folding -> r_4231_fwd_complex | cytoplasm | - | - | -
r_4231_rvs_complex_formation | YDR242W_folding -> r_4231_rvs_complex | cytoplasm | - | - | -
r_4232_complex_formation | YDR248C_folding -> r_4232_complex | cytoplasm | - | - | -
r_4233_fwd_complex_formation | YDR410C_folding -> r_4233_fwd_complex | cytoplasm | - | - | -
r_4233_rvs_complex_formation | YDR410C_folding -> r_4233_rvs_complex | cytoplasm | - | - | -
r_4235_complex_formation | 4 YDR516C_folding -> r_4235_complex | cytoplasm | - | - | -
r_4236_1_fwd_complex_formation | 2 YDR533C_folding -> r_4236_1_fwd_complex | cytoplasm | - | - | -
r_4236_1_rvs_complex_formation | 2 YDR533C_folding -> r_4236_1_rvs_complex | cytoplasm | - | - | -
r_4236_2_fwd_complex_formation | YMR322C_folding -> r_4236_2_fwd_complex | cytoplasm | - | - | -
r_4236_2_rvs_complex_formation | YMR322C_folding -> r_4236_2_rvs_complex | cytoplasm | - | - | -
r_4236_3_fwd_complex_formation | 2 YOR391C_folding -> r_4236_3_fwd_complex | cytoplasm | - | - | -
r_4236_3_rvs_complex_formation | 2 YOR391C_folding -> r_4236_3_rvs_complex | cytoplasm | - | - | -
r_4236_4_fwd_complex_formation | YPL280W_folding -> r_4236_4_fwd_complex | cytoplasm | - | - | -
r_4236_4_rvs_complex_formation | YPL280W_folding -> r_4236_4_rvs_complex | cytoplasm | - | - | -
r_4239_fwd_complex_formation | YGL017W_folding -> r_4239_fwd_complex | cytoplasm | - | - | -
r_4239_rvs_complex_formation | YGL017W_folding -> r_4239_rvs_complex | cytoplasm | - | - | -
r_4247_complex_formation | YGL169W_folding -> r_4247_complex | cytoplasm | - | - | -
r_4248_fwd_complex_formation | YGL196W_folding -> r_4248_fwd_complex | cytoplasm | - | - | -
r_4248_rvs_complex_formation | YGL196W_folding -> r_4248_rvs_complex | cytoplasm | - | - | -
r_4254_complex_formation | YGR234W_folding -> r_4254_complex | cytoplasm | - | - | -
r_4255_complex_formation | YGR234W_folding -> r_4255_complex | cytoplasm | - | - | -
r_4260_fwd_complex_formation | 2 YJL126W_folding -> r_4260_fwd_complex | cytoplasm | - | - | -
r_4260_rvs_complex_formation | 2 YJL126W_folding -> r_4260_rvs_complex | cytoplasm | - | - | -
r_4261_fwd_complex_formation | 2 YJL126W_folding -> r_4261_fwd_complex | cytoplasm | - | - | -
r_4261_rvs_complex_formation | 2 YJL126W_folding -> r_4261_rvs_complex | cytoplasm | - | - | -
r_4265_complex_formation | YJR069C_folding -> r_4265_complex | cytoplasm | - | - | -
r_4266_complex_formation | YJR069C_folding -> r_4266_complex | cytoplasm | - | - | -
r_4267_complex_formation | YJR069C_folding -> r_4267_complex | cytoplasm | - | - | -
r_4268_complex_formation | YJR069C_folding -> r_4268_complex | cytoplasm | - | - | -
r_4269_fwd_complex_formation | YJR069C_folding -> r_4269_fwd_complex | cytoplasm | - | - | -
r_4269_rvs_complex_formation | YJR069C_folding -> r_4269_rvs_complex | cytoplasm | - | - | -
r_4273_fwd_complex_formation | YJR149W_folding -> r_4273_fwd_complex | cytoplasm | - | - | -
r_4273_rvs_complex_formation | YJR149W_folding -> r_4273_rvs_complex | cytoplasm | - | - | -
r_4274_1_fwd_complex_formation | YLL058W_folding -> r_4274_1_fwd_complex | cytoplasm | - | - | -
r_4274_1_rvs_complex_formation | YLL058W_folding -> r_4274_1_rvs_complex | cytoplasm | - | - | -
r_4277_1_fwd_complex_formation | YLR099C_folding -> r_4277_1_fwd_complex | cytoplasm | - | - | -
r_4277_1_rvs_complex_formation | YLR099C_folding -> r_4277_1_rvs_complex | cytoplasm | - | - | -
r_4278_complex_formation | YLR143W_folding -> r_4278_complex | cytoplasm | - | - | -
r_4282_complex_formation | YLR345W_folding -> r_4282_complex | cytoplasm | - | - | -
r_4283_complex_formation | YLR446W_folding -> r_4283_complex | cytoplasm | - | - | -
r_4284_complex_formation | YLR446W_folding -> r_4284_complex | cytoplasm | - | - | -
r_4285_complex_formation | YLR446W_folding -> r_4285_complex | cytoplasm | - | - | -
r_4286_complex_formation | YLR446W_folding -> r_4286_complex | cytoplasm | - | - | -
r_4287_complex_formation | YLR446W_folding -> r_4287_complex | cytoplasm | - | - | -
r_4309_complex_formation | YMR210W_folding -> r_4309_complex | cytoplasm | - | - | -
r_4312_fwd_complex_formation | 2 YNL092W_folding -> r_4312_fwd_complex | cytoplasm | - | - | -
r_4312_rvs_complex_formation | 2 YNL092W_folding -> r_4312_rvs_complex | cytoplasm | - | - | -
r_4315_fwd_complex_formation | YNL274C_folding -> r_4315_fwd_complex | cytoplasm | - | - | -
r_4315_rvs_complex_formation | YNL274C_folding -> r_4315_rvs_complex | cytoplasm | - | - | -
r_4317_fwd_complex_formation | YOL157C_folding -> r_4317_fwd_complex | cytoplasm | - | - | -
r_4317_rvs_complex_formation | YOL157C_folding -> r_4317_rvs_complex | cytoplasm | - | - | -
r_4318_fwd_complex_formation | YOL157C_folding -> r_4318_fwd_complex | cytoplasm | - | - | -